Transport, Inner Membrane in an organism or community that the file does not name
Subsystem of bin3.mdl (vicru93/Community-scale-metabolic-modelling-in-AD), a genome-scale metabolic model of an organism or community that the file does not name. It holds 17 reactions and 35 genes.
The model file names no subsystems; reactions are grouped by the subsystem or pathway that their identifiers have in BiGG, VMH, KEGG or MetaCyc, so a group may be only a fragment of its pathway.

- H2O [cytosol] + ATP [cytosol] + L-Leucine [extracellular space] -> ADP [cytosol] + Phosphate [cytosol] + H+ [cytosol] + L-Leucine [cytosol]. nonpolar-amino-acid-transporting ATPase (EC 3.6.3.22), encoded by bin3.fa_assembly.RAST.CDS.355_mRNA and bin3.fa_assembly.RAST.CDS.948 and bin3.fa_assembly.RAST.CDS.948_mRNA and bin3.fa_assembly.RAST.CDS.355.
- H2O [cytosol] + ATP [cytosol] + Cys-Gly [extracellular space] -> ADP [cytosol] + Phosphate [cytosol] + H+ [cytosol] + Cys-Gly [cytosol]. oligopeptide-transporting ATPase (EC 3.6.3.23), encoded by bin3.fa_assembly.RAST.CDS.1536 and bin3.fa_assembly.RAST.CDS.1536_mRNA.
- H2O [cytosol] + ATP [cytosol] + L-Histidine [extracellular space] -> ADP [cytosol] + Phosphate [cytosol] + H+ [cytosol] + L-Histidine [cytosol]. ATP phosphohydrolase (polar-amino-acid-importing) (EC 3.6.3.21), encoded by bin3.fa_assembly.RAST.CDS.55 and bin3.fa_assembly.RAST.CDS.55_mRNA.
- H2O [cytosol] + ATP [cytosol] + Spermidine [extracellular space] -> ADP [cytosol] + Phosphate [cytosol] + H+ [cytosol] + Spermidine [cytosol]. spermidine transport via ABC system (EC 3.6.3.31), encoded by bin3.fa_assembly.RAST.CDS.703_mRNA and bin3.fa_assembly.RAST.CDS.280 and bin3.fa_assembly.RAST.CDS.281 and bin3.fa_assembly.RAST.CDS.280_mRNA and bin3.fa_assembly.RAST.CDS.279 and bin3.fa_assembly.RAST.CDS.281_mRNA and bin3.fa_assembly.RAST.CDS.703 and bin3.fa_assembly.RAST.CDS.279_mRNA.
- H2O [cytosol] + ATP [cytosol] + L-Lysine [extracellular space] -> ADP [cytosol] + Phosphate [cytosol] + L-Lysine [cytosol] + H+ [cytosol]. ATP phosphohydrolase (polar-amino-acid-importing) (EC 3.6.3.21), encoded by bin3.fa_assembly.RAST.CDS.55 and bin3.fa_assembly.RAST.CDS.55_mRNA.
- H2O [cytosol] + ATP [cytosol] + Putrescine [extracellular space] -> ADP [cytosol] + Phosphate [cytosol] + H+ [cytosol] + Putrescine [cytosol]. putrescine transport via ABC system (EC 3.6.3.31), encoded by bin3.fa_assembly.RAST.CDS.703_mRNA and bin3.fa_assembly.RAST.CDS.280 and bin3.fa_assembly.RAST.CDS.281 and bin3.fa_assembly.RAST.CDS.280_mRNA and bin3.fa_assembly.RAST.CDS.279 and bin3.fa_assembly.RAST.CDS.281_mRNA and bin3.fa_assembly.RAST.CDS.703 and bin3.fa_assembly.RAST.CDS.279_mRNA.
- H+ [extracellular space] + XAN [extracellular space] <-> H+ [cytosol] + XAN [cytosol]. Xanthine ion-coupled transport (EC 2.A.40.-.-), encoded by bin3.fa_assembly.RAST.CDS.411_mRNA and bin3.fa_assembly.RAST.CDS.501_mRNA and bin3.fa_assembly.RAST.CDS.501 and bin3.fa_assembly.RAST.CDS.411.
- H2O [cytosol] + ATP [cytosol] + Maltose [extracellular space] -> ADP [cytosol] + Phosphate [cytosol] + H+ [cytosol] + Maltose [cytosol]. Maltose-ABC transport (EC 3.6.3.18, 3.6.3.19), encoded by bin3.fa_assembly.RAST.CDS.92_mRNA and bin3.fa_assembly.RAST.CDS.91 and bin3.fa_assembly.RAST.CDS.380 and bin3.fa_assembly.RAST.CDS.380_mRNA and bin3.fa_assembly.RAST.CDS.1232 and bin3.fa_assembly.RAST.CDS.1233 and bin3.fa_assembly.RAST.CDS.1232_mRNA and bin3.fa_assembly.RAST.CDS.92 and bin3.fa_assembly.RAST.CDS.91_mRNA and bin3.fa_assembly.RAST.CDS.1233_mRNA.
- H2O [cytosol] + ATP [cytosol] + L-Proline [extracellular space] -> ADP [cytosol] + Phosphate [cytosol] + H+ [cytosol] + L-Proline [cytosol]. nonpolar-amino-acid-transporting ATPase (EC 3.6.3.22), encoded by bin3.fa_assembly.RAST.CDS.1144.
- D-Glucose [extracellular space] + Phosphoenolpyruvate [cytosol] -> Pyruvate [cytosol] + D-glucose-6-phosphate [cytosol]. D-glucose transport via PEP:Pyr PTS, encoded by bin3.fa_assembly.RAST.CDS.1775_mRNA and bin3.fa_assembly.RAST.CDS.1775.
- H2O [cytosol] + ATP [cytosol] + L-Isoleucine [extracellular space] -> ADP [cytosol] + Phosphate [cytosol] + H+ [cytosol] + L-Isoleucine [cytosol]. nonpolar-amino-acid-transporting ATPase (EC 3.6.3.22), encoded by bin3.fa_assembly.RAST.CDS.355_mRNA and bin3.fa_assembly.RAST.CDS.948 and bin3.fa_assembly.RAST.CDS.948_mRNA and bin3.fa_assembly.RAST.CDS.355.
- H2O [cytosol] + ATP [cytosol] + L-Valine [extracellular space] -> ADP [cytosol] + Phosphate [cytosol] + H+ [cytosol] + L-Valine [cytosol]. nonpolar-amino-acid-transporting ATPase (EC 3.6.3.22), encoded by bin3.fa_assembly.RAST.CDS.355_mRNA and bin3.fa_assembly.RAST.CDS.948 and bin3.fa_assembly.RAST.CDS.948_mRNA and bin3.fa_assembly.RAST.CDS.355.
- H2O [cytosol] + ATP [cytosol] + Calomide [extracellular space] -> ADP [cytosol] + Phosphate [cytosol] + H+ [cytosol] + Calomide [cytosol]. Adenosylcobalamin transport via ABC system (periplasm) (EC 3.6.3.33), encoded by bin3.fa_assembly.RAST.CDS.1674.
- H2O [cytosol] + ATP [cytosol] + Cbl [extracellular space] -> ADP [cytosol] + Phosphate [cytosol] + H+ [cytosol] + Cbl [cytosol]. Cob(1)alamin transport via ABC system (periplasm) (EC 3.6.3.33), encoded by bin3.fa_assembly.RAST.CDS.1674.
- Propionate [extracellular space] + Na+ [extracellular space] <-> Propionate [cytosol] + Na+ [cytosol]. Na+/Propionate symporter (periplasm), encoded by bin3.fa_assembly.RAST.CDS.1267.
- Acetate [extracellular space] + H+ [extracellular space] <-> Acetate [cytosol] + H+ [cytosol]. acetate reversible transport via proton symport (EC 2.A.1.13.-), no gene assigned.
- H2S [cytosol] <-> H2S [extracellular space]. h2s transport (periplasm), no gene assigned.